Energy Production and Conversion in an organism or community that the file does not name
Subsystem of SRR9220590.asm1 (Gibbons-Lab/2021_microbiome_course_data), a genome-scale metabolic model of an organism or community that the file does not name. It holds 3 reactions and 3 genes.
The model file names no subsystems; reactions are grouped by the subsystem or pathway that their identifiers have in BiGG, VMH, KEGG or MetaCyc, so a group may be only a fragment of its pathway.

- H2O + Salicin 6-phosphate <=> 2-(Hydroxymethyl)phenol + Beta D glucose 6 phosphate in the cytosol. Salicin 6-phosphate glucohydrolase, encoded by k141_99_41.
- Glyceraldehyde 3-phosphate + NAD+ + Phosphate => 3-Phospho-D-glyceroyl phosphate + NADH + H+ in the cytosol. Glyceraldehyde-3-phosphate dehydrogenase, encoded by k141_39_185.
- ATP + Sedoheptulose 7-phosphate => ADP + Sedoheptulose 1,7-bisphosphate + H+ in the cytosol. Phosphofructokinase (s7p), encoded by k141_58_19.